lane122s000533_bin.10.p (franciscozorrilla/soil_auxo): Methionine Metabolism
Organism: an organism or community that the file does not name
17 reactions and 7 genes.
The model file names no subsystems; reactions are grouped by the subsystem or pathway that their identifiers have in BiGG, VMH, KEGG or MetaCyc, so a group may be only a fragment of its pathway.

1. Homoserine O trans acetylase, EC 2.3.1.31
   Acetyl-CoA + L-Homoserine -> O Acetyl L homoserine + Coenzyme A  (cytosol)
   Genes: NODE_1_length_1213536_cov_153_180221_22

2. O acetylhomoserine  thiol  lyase, EC 2.5.1.49
   O Acetyl L homoserine + Hydrogen sulfide -> Acetate + H+ + L-Homocysteine  (cytosol)
   Genes: NODE_1_length_1213536_cov_153_180221_22 or NODE_3_length_481257_cov_229_487344_86

3. Metb1 (rev), EC 2.5.1.48
   O Acetyl L homoserine + L-Cysteine <-> Acetate + L-Cystathionine + H+  (cytosol)
   Genes: NODE_3_length_481257_cov_229_487344_86

4. Cystathionine g lyase, EC 4.4.1.1
   L-Cystathionine + H2O -> 2-Oxobutanoate + L-Cysteine + Ammonium  (cytosol)
   Genes: NODE_3_length_481257_cov_229_487344_86

5. O-succinylhomoserine lyase (L-cysteine), EC 2.5.1.48
   L-Cysteine + O-Succinyl-L-homoserine -> L-Cystathionine + H+ + Succinate  (cytosol)
   Genes: NODE_1_length_1213536_cov_153_180221_22 or NODE_3_length_481257_cov_229_487344_86

6. Cystathionine b-lyase, EC 4.4.1.8
   L-Cystathionine + H2O -> L-Homocysteine + Ammonium + Pyruvate  (cytosol)
   Genes: NODE_1_length_1213536_cov_153_180221_824 or NODE_3_length_481257_cov_229_487344_86

7. Adenosylhomocysteinase, EC 3.3.1.1
   S-Adenosyl-L-homocysteine + H2O <-> Adenosine + L-Homocysteine  (cytosol)
   Genes: NODE_4_length_253339_cov_218_784741_97

8. O-succinylhomoserine lyase (H2S), EC 2.5.1.-, 2.5.1.48
   Hydrogen sulfide + O-Succinyl-L-homoserine <-> H+ + L-Homocysteine + Succinate  (cytosol)
   Genes: NODE_1_length_1213536_cov_153_180221_22 or NODE_3_length_481257_cov_229_487344_86

9. Methionine synthase, EC 2.1.1.13
   5-Methyltetrahydrofolate + L-Homocysteine -> H+ + L-Methionine + 5,6,7,8-Tetrahydrofolate  (cytosol)

10. Methionine adenosyltransferase, EC 2.5.1.6
   ATP + H2O + L-Methionine -> S-Adenosyl-L-methionine + Phosphate + Diphosphate  (cytosol)
   Genes: NODE_1_length_1213536_cov_153_180221_753

11. Cytosine 5 methyltransferase, EC 2.1.1.37
   S-Adenosyl-L-methionine + Cytosine <-> 5-Methylcytosine + S-Adenosyl-L-homocysteine + H+  (cytosol)

12. Methionine g lyase, EC 4.4.1.11
   H2O + L-Methionine -> 2-Oxobutanoate + Methanethiol + Ammonium  (cytosol)
   Genes: NODE_3_length_481257_cov_229_487344_86

13. Methionine oxidation (spontaneous)
   Hydrogen peroxide + L-Methionine -> H2O + L-Methionine Sulfoxide  (cytosol)
   Genes: none (spontaneous)

14. L-methionine-S-oxide reductase, EC 1.8.4.13, 1.8.4.14
   L-Methionine Sulfoxide + Reduced thioredoxin -> H2O + L-Methionine + Oxidized thioredoxin  (cytosol)
   Genes: NODE_3_length_481257_cov_229_487344_361 or NODE_3_length_481257_cov_229_487344_437

15. Methionine oxidation 2 (spontaneous)
   Hydrogen peroxide + L-Methionine -> H2O + L-methionine-R-sulfoxide  (cytosol)
   Genes: none (spontaneous)

16. L-methionine-R-sulfoxide reductase, EC 1.8.4.14
   L-methionine-R-sulfoxide + Reduced thioredoxin -> H2O + L-Methionine + Oxidized thioredoxin  (cytosol)
   Genes: NODE_3_length_481257_cov_229_487344_361 or NODE_3_length_481257_cov_229_487344_437

17. O succinylhomoserine lyase  elimination   reversible, EC 2.5.1.48, 4.2.99.9
   H2O + O-Succinyl-L-homoserine -> 2-Oxobutanoate + H+ + Ammonium + Succinate  (cytosol)
   Genes: NODE_3_length_481257_cov_229_487344_86